A KEGG organism pathway
Organism: Staphylococcus lugdunensis N920143 (Prokaryotes > Bacteria > Bacilli > Staphylococcus)
Projected from a reference pathway through KEGG orthologs, so not all of it need apply to this organism.

Reaction sequence 1:
1. L-Glutamyl-tRNA(Glu) => (S)-4-Amino-5-oxopentanoate. L-Glutamyl-tRNA(Glu) + NADPH + H+ <=> (S)-4-Amino-5-oxopentanoate + tRNA(Glu) + NADP+ (R04109, EC 1.2.1.70). Catalysed by glutamyl-tRNA reductase: hemA (SLUG_12540).
2. (S)-4-Amino-5-oxopentanoate => 5-Aminolevulinate. 5-Aminolevulinate <=> (S)-4-Amino-5-oxopentanoate (R02272, EC 5.4.3.8). Catalysed by glutamate-1-semialdehyde 2,1-aminomutase: SLUG_11040, hemL (SLUG_12590).
3. 5-Aminolevulinate => Porphobilinogen. 2 5-Aminolevulinate <=> Porphobilinogen + 2 H2O (R00036, EC 4.2.1.24). Catalysed by porphobilinogen synthase: hemB (SLUG_12580).
4. Porphobilinogen => Hydroxymethylbilane. 4 Porphobilinogen + H2O <=> Hydroxymethylbilane + 4 Ammonia (R00084, EC 2.5.1.61). Catalysed by hydroxymethylbilane synthase: hemC (SLUG_12560).
5. Hydroxymethylbilane => Uroporphyrinogen III. Hydroxymethylbilane <=> Uroporphyrinogen III + H2O (R03165, EC 4.2.1.75). Catalysed by uroporphyrinogen-III synthase: hemD (SLUG_12570).
6. Uroporphyrinogen III => Coproporphyrinogen III. Uroporphyrinogen III <=> Coproporphyrinogen III + 4 CO2 (R03197, EC 4.1.1.37). Catalysed by uroporphyrinogen decarboxylase: hemE (SLUG_11350).
7. Coproporphyrinogen III => Coproporphyrin III. Coproporphyrinogen III + 3 Oxygen <=> Coproporphyrin III + 3 Hydrogen peroxide (R04178, EC 1.3.3.15). Catalysed by protoporphyrinogen/coproporphyrinogen III oxidase: hemY (SLUG_11370).
8. Coproporphyrin III => Fe-coproporphyrin III. Fe-coproporphyrin III + 2 H+ <=> Coproporphyrin III + Fe2+ (R11329, EC 4.99.1.9). Catalysed by protoporphyrin/coproporphyrin ferrochelatase: hemH (SLUG_11360).
9. Fe-coproporphyrin III => Heme. Fe-coproporphyrin III + 2 Hydrogen peroxide <=> Heme + 2 CO2 + 4 H2O (R11522, EC 1.3.98.5). Catalysed by hydrogen peroxide-dependent heme synthase: SLUG_22140.

Reaction sequence 2 (genes listed for only part of it):
1. L-Glutamate => L-Glutamyl-tRNA(Glu). Reaction R05578. No gene is listed for this step.
2. L-Glutamyl-tRNA(Glu) => (S)-4-Amino-5-oxopentanoate. Reaction R04109 (hemA), as in step 1 of reaction sequence 1.
3. (S)-4-Amino-5-oxopentanoate => 5-Aminolevulinate. Reaction R02272 (SLUG_11040, hemL), as in step 2 of reaction sequence 1.
4. 5-Aminolevulinate => Porphobilinogen. Reaction R00036 (hemB), as in step 3 of reaction sequence 1.
5. Porphobilinogen => Hydroxymethylbilane. Reaction R00084 (hemC), as in step 4 of reaction sequence 1.
6. Hydroxymethylbilane => Uroporphyrinogen III. Reaction R03165 (hemD), as in step 5 of reaction sequence 1.
7. Uroporphyrinogen III => Coproporphyrinogen III. Reaction R03197 (hemE), as in step 6 of reaction sequence 1.
8. Coproporphyrinogen III => Protoporphyrinogen IX. Reaction R03220 or R06895. No gene is listed for this step.
9. Protoporphyrinogen IX => Protoporphyrin. Protoporphyrinogen IX + 3 Oxygen <=> Protoporphyrin + 3 Hydrogen peroxide (R03222, EC 1.3.3.4). Catalysed by protoporphyrinogen/coproporphyrinogen III oxidase: hemY.
10. Protoporphyrin => Heme. Protoporphyrin + Fe2+ <=> Heme + 2 H+ (R00310, EC 4.98.1.1). Catalysed by protoporphyrin/coproporphyrin ferrochelatase: hemH.

Reaction sequence 3 (genes listed for only part of it):
1. L-Glutamyl-tRNA(Glu) => (S)-4-Amino-5-oxopentanoate. Reaction R04109 (hemA), as in step 1 of reaction sequence 1.
2. (S)-4-Amino-5-oxopentanoate => 5-Aminolevulinate. Reaction R02272 (SLUG_11040, hemL), as in step 2 of reaction sequence 1.
3. 5-Aminolevulinate => Porphobilinogen. Reaction R00036 (hemB), as in step 3 of reaction sequence 1.
4. Porphobilinogen => Hydroxymethylbilane. Reaction R00084 (hemC), as in step 4 of reaction sequence 1.
5. Hydroxymethylbilane => Uroporphyrinogen III. Reaction R03165 (hemD), as in step 5 of reaction sequence 1.
6. Uroporphyrinogen III => Precorrin 2. 2 S-Adenosyl-L-methionine + Uroporphyrinogen III <=> 2 S-Adenosyl-L-homocysteine + Precorrin 2 (R03194, EC 2.1.1.107). Catalysed by uroporphyrin-III C-methyltransferase: SLUG_03530, SLUG_05960.
7. Precorrin 2 => Sirohydrochlorin. Precorrin 2 + NAD+ <=> Sirohydrochlorin + NADH + H+ (R03947, EC 1.3.1.76). Catalysed by precorrin-2 dehydrogenase: SLUG_03540.
8. Sirohydrochlorin => Siroheme. Reaction R02864. No gene is listed for this step.

Further reactions:
* Sirohydrochlorin => Cobalt-sirohydrochlorin. Sirohydrochlorin + Cobalt ion <=> Cobalt-sirohydrochlorin + 2 H+ (R05807, EC 4.99.1.3). Catalysed by sirohydrochlorin cobaltochelatase: SLUG_05930.
* Uroporphyrinogen I => Coproporphyrinogen I. Uroporphyrinogen I <=> Coproporphyrinogen I + 4 CO2 (R04972, EC 4.1.1.37). Catalysed by uroporphyrinogen decarboxylase: hemE.
* Heme => Heme O. Heme + H2O + trans,trans-Farnesyl diphosphate <=> Heme O + Diphosphate (R07411, EC 2.5.1.141). Catalysed by heme o synthase: ctaB (SLUG_17530).
* Heme O => Heme A. Heme O + H2O + 2 Acceptor <=> Heme A + 2 Reduced acceptor (R07412, EC 1.17.99.9). Catalysed by heme a synthase: ctaA (SLUG_17540).
* Heme => 5-Oxo-delta-bilirubin + Fe2+. Heme + 5 Reduced acceptor + 4 Oxygen <=> 5-Oxo-delta-bilirubin + Fe2+ + Formaldehyde + 5 Acceptor + 4 H2O (R10468, EC 1.14.99.48). Catalysed by heme oxygenase (staphylobilin-producing): isdG (SLUG_01000).

The pathway described above: Porphyrin metabolism - Staphylococcus lugdunensis N920143
KEGG pathway sln00860
Class: Metabolism > Metabolism of cofactors and vitamins

Modules complete in this genome:
* Heme biosynthesis, bacteria, glutamyl-tRNA => coproporphyrin III => heme (M00926)
